One subsystem of Lactobacillus brevis TMW 1.6 (Tjmoutinho/Lactobacillus), a genome-scale metabolic model of Levilactobacillus brevis: 7 reactions and 8 genes.
The model file names no subsystems; reactions are grouped by the subsystem or pathway that their identifiers have in BiGG, VMH, KEGG or MetaCyc, so a group may be only a fragment of its pathway.

- ATP + Thiamin <=> AMP + TPP + H+ in the cytosol. ATP:thiamine diphosphotransferase (EC 2.7.6.2), encoded by 1580__SBML_DOT3SBML_DOT__peg_._167.
- ATP + H+ + Thiamine phosphate <=> ADP + TPP in the cytosol. ATP:thiamin-phosphate phosphotransferase (EC 2.7.4.16), encoded by 1580__SBML_DOT3SBML_DOT__peg_._275.
- H2O + Thiamin => H+ + Toxopyrimidine + 4-Methyl-5--2-hydroxyethyl-thiazole in the cytosol. Thiamin hydrolase (EC 3.5.99.2), encoded by 1580__SBML_DOT3SBML_DOT__peg_._2052 or 1580__SBML_DOT3SBML_DOT__peg_._791.
- ATP + Toxopyrimidine <=> ADP + H+ + 4-Amino-5-phosphomethyl-2-methylpyrimidine in the cytosol. ATP:4-amino-5-hydroxymethyl-2-methylpyrimidine 5-phosphotransferase (EC 2.7.1.49), encoded by 1580__SBML_DOT3SBML_DOT__peg_._1761 or 1580__SBML_DOT3SBML_DOT__peg_._1954.
- ATP + H+ + 4-Amino-5-phosphomethyl-2-methylpyrimidine <=> ADP + 4-Amino-2-methyl-5-diphosphomethylpyrimidine in the cytosol. ATP:4-amino-2-methyl-5-phosphomethylpyrimidine phosphotransferase (EC 2.7.4.7), encoded by 1580__SBML_DOT3SBML_DOT__peg_._1761 or 1580__SBML_DOT3SBML_DOT__peg_._1954.
- 4-Methyl-5--2-phosphoethyl-thiazole + 4-Amino-2-methyl-5-diphosphomethylpyrimidine <=> PPi + Thiamine phosphate in the cytosol. 2-methyl-4-amino-5-hydroxymethylpyrimidine-diphosphate:4-methyl-5-(2-phosphoethyl)-thiazole 2-methyl-4-aminopyridine-5-methenyltransferase (EC 2.5.1.3), encoded by 1580__SBML_DOT3SBML_DOT__peg_._1762.
- ATP + 4-Methyl-5--2-hydroxyethyl-thiazole <=> ADP + H+ + 4-Methyl-5--2-phosphoethyl-thiazole in the cytosol. ATP:4-methyl-5-(2-hydroxyethyl)-thiazole 2-phosphotransferase (EC 2.7.1.50), encoded by 1580__SBML_DOT3SBML_DOT__peg_._1760.

Subsystem: Thiamine metabolism